One subsystem of lane122s000537_shovill (franciscozorrilla/soil_auxo), a genome-scale metabolic model of an organism or community that the file does not name: 3 reactions and 4 genes.
The model file names no subsystems; reactions are grouped by the subsystem or pathway that their identifiers have in BiGG, VMH, KEGG or MetaCyc, so a group may be only a fragment of its pathway.

1. 1,3-propanediol dehydrogenase, EC 1.1.1.202
   3-Hydroxypropanal + H+ + NADH ⇌ 1,3-Propanediol + NAD+  (cytosol)
   Genes: contig00002_794

2. Isobutyryl-CoA mutase, EC 5.4.99.13
   Butanoyl-CoA ⇌ Isobutyryl-CoA  (cytosol)

3. Inositol 2-dehydrogenase, EC 1.1.1.18
   Myo-Inositol + NAD+ → 2-Inosose + H+ + NADH  (cytosol)
   Genes: contig00001_441 or contig00003_441 or contig00005_205

Genes: contig00002_794, contig00001_441, contig00003_441, contig00005_205

Subsystem: Central Metabolism